Model Exported from COBRA Toolbox (emilpaulitz/PCM): terpenoid backbone biosynthesis, MEP/DOXP pathway
Organism: an organism or community that the file does not name
6 reactions and 14 genes.

1. 1-deoxy-D-xylulose-5-phosphate_isomeroreductase (DXPRI_h), EC 1.1.1.267
   NADP+ + 2-C-Methyl-D-erythritol_4-phosphate <=> NADPH + H+, proton + 1-Deoxy-D-xylulose_5-phosphate  (chloroplast)
   Genes: LOC112276996 or LOC112285992
   KEGG R05688

2. 1-deoxy-D-xylulose-5-phosphate_synthase (DXS_h), EC 2.2.1.7
   Pyruvate + H+, proton + Glyceraldehyde 3-phosphate => CO2, carbon dioxide + 1-Deoxy-D-xylulose_5-phosphate  (chloroplast)
   Genes: LOC112273705 or LOC112284415 or LOC112284739 or LOC112289028 or lcl_NC_037253.1_prot_XP_024380651.1_831 or lcl_NC_037254.1_prot_XP_024358572.1_2095 or lcl_NC_037259.1_prot_XP_024379950.1_749 or lcl_NC_037263.1_prot_XP_024389702.1_994 or lcl_NC_037263.1_prot_XP_024389703.1_996 or lcl_NC_037263.1_prot_XP_024389704.1_995
   KEGG R05636

3. 2-C-methyl-D-erythritol 4-phosphate cytidylyltransferase (MEPCT_h), EC 2.7.7.60
   Cytidine triphosphate + H+, proton + 2-C-Methyl-D-erythritol_4-phosphate <=> Diphosphate, Pyrophosphate + 4-Cytidine_5-diphospho-2-C-methyl-D-erythritol  (chloroplast)
   Genes: LOC112292781
   KEGG R05633

4. CDP-ME_kinase (CDPMEK_h), EC 2.7.1.148
   Adenosine 5-triphosphate + 4-Cytidine_5-diphospho-2-C-methyl-D-erythritol => Adenosine 5-diphosphate + H+, proton + 2-Phospho-4-cytidine_5-diphospho-2-C-methyl-D-erythritol  (chloroplast)
   Genes: LOC112277927
   KEGG R05634

5. (E)-4-hydroxy-3-methylbut-2-enyl-diphosphate synthase (HMEPS_h), EC 1.17.7.1
   H+, proton + 2 Reduced ferredoxin + 2-C-Methyl-D-erythritol 2 4-cyclodiphosphate => H2O, water + 2 Oxidized ferredoxin + [PR0101] 1-Hydroxy-2-methyl-2-butenyl_4-diphosphate  (chloroplast)
   KEGG R08689

6. dimethylallyltranstransferase_d0 (DMAT_h), EC 2.5.1.1
   [PR0101] Isopentenyl_diphosphate + Dimethylallyl_diphosphate => Diphosphate, Pyrophosphate + Geranyl_diphosphate  (chloroplast)
   KEGG R01658

Genes: LOC112273705, LOC112284415, LOC112284739, LOC112289028, lcl_NC_037253.1_prot_XP_024380651.1_831, lcl_NC_037254.1_prot_XP_024358572.1_2095, lcl_NC_037259.1_prot_XP_024379950.1_749, lcl_NC_037263.1_prot_XP_024389702.1_994, lcl_NC_037263.1_prot_XP_024389703.1_996, lcl_NC_037263.1_prot_XP_024389704.1_995, LOC112276996, LOC112285992, LOC112292781, LOC112277927